Pentose phosphate pathway in an organism or community that the file does not name
Subsystem of EcuniculiEC3 (maureencarey/paradigm), a genome-scale metabolic model of an organism or community that the file does not name. It holds 9 reactions and 7 genes.
The model file names no subsystems; reactions are grouped by the subsystem or pathway that their identifiers have in BiGG, VMH, KEGG or MetaCyc, so a group may be only a fragment of its pathway.

reaction | equation | compartment | EC | gene rule | PMID
Ribose-5-phosphate isomerase | Alpha-D-Ribose 5-phosphate => D-Ribulose 5-phosphate | cytosol | 5.3.1.6 | AEWR_100060-t26_1-p1 | -
Ribulose 5-phosphate 3-epimerase | D-Ribulose 5-phosphate => D-Xylulose 5-phosphate | cytosol | 5.1.3.1 | AEWR_060980-t26_1-p1 | -
Transketolase | Alpha-D-Ribose 5-phosphate + D-Xylulose 5-phosphate => Glyceraldehyde 3-phosphate + Sedoheptulose 7-phosphate | cytosol | 2.2.1.1 | AEWR_060060-t26_1-p1 | -
Transaldolase | Glyceraldehyde 3-phosphate + Sedoheptulose 7-phosphate => D-Erythrose 4-phosphate + D-Fructose 6-phosphate | cytosol | 2.2.1.2 | - | -
Transketolase | D-Erythrose 4-phosphate + D-Xylulose 5-phosphate => D-Fructose 6-phosphate + Glyceraldehyde 3-phosphate | cytosol | 2.2.1.1 | AEWR_060060-t26_1-p1 | -
Phosphofructokinase (s7p) | ATP + Sedoheptulose 7-phosphate => ADP + H+ + Sedoheptulose 1,7-bisphosphate | cytosol | 2.7.1.11 | (AEWR_030620-t26_1-p1 and AEWR_030620-t26_1-p1) or AEWR_030620-t26_1-p1 | -
Glucose 6-phosphate dehydrogenase | D-Glucose 6-phosphate + NADP+ => 6-phospho-D-glucono-1,5-lactone + H+ + NADPH | cytosol | 1.1.1.49, 1.1.1.363 | AEWR_081840-t26_1-p1 | -
Phosphogluconate dehydrogenase | 6-Phospho-D-gluconate + NADP+ => CO2 + NADPH + D-Ribulose 5-phosphate | cytosol | 1.1.1.44, 1.1.1.351 | AEWR_050840-t26_1-p1 | -
Glucose 6 phosphate isomerase | D-Glucose 6-phosphate => Beta D glucose 6 phosphate | cytosol | 5.1.3.15, 5.3.1.9 | AEWR_050630-t26_1-p1 | -

Genes: AEWR_100060-t26_1-p1, AEWR_060060-t26_1-p1, AEWR_081840-t26_1-p1, AEWR_050840-t26_1-p1, AEWR_050630-t26_1-p1, AEWR_030620-t26_1-p1, AEWR_060980-t26_1-p1